Cardiolipin Biosynthesis CL(12:0/13:0/13:0/i-16:0) (SMP0189476)

Organism: Homo sapiens
Category: Metabolite Pathway / Metabolic

Reactions among these elements
1. Dihydroxyacetone phosphate + NADH => Glycerol 3-phosphate + NAD; catalysed by Glycerol-3-phosphate dehydrogenase [NAD(+)], cytoplasmic (GPD1)
2. Lauroyl-CoA + Glycerol 3-phosphate => Coenzyme A + LysoPA(12:0/0:0); catalysed by Glycerol-3-phosphate acyltransferase (GPAM), glycerol-3-phosphate acyltransferase

Proteins
Glycerol-3-phosphate dehydrogenase [NAD(+)], cytoplasmic (GPD1, P21695); 1-Acyl-sn-glycerol-3-phosphate acyltransferase epsilon (AGPAT5, Q9NUQ2); Phosphatidate cytidylyltransferase 2 (CDS2, O95674); CDP-diacylglycerol--glycerol-3-phosphate 3-phosphatidyltransferase, mitochondrial (PGS1, Q32NB8); Phosphatidylglycerophosphatase and protein-tyrosine phosphatase 1 (PTPMT1, Q8WUK0); Cardiolipin synthase (CRLS1, Q9UJA2); Glycerol-3-phosphate acyltransferase

Genes in the diagram
GPAM

Metabolites
Coenzyme A; Cytidine monophosphate; Cytidine triphosphate; Dihydroxyacetone phosphate; Glycerol 3-phosphate; Hydrogen Ion; Lauroyl-CoA; LysoPA(12:0/0:0); NAD; NADH; PG(16:0/16:0); Phosphate; Pyrophosphate; Tridecanoyl-CoA; Water

Description
Cardiolipin (CL) is an important component of the inner mitochondrial membrane where it constitutes about 20% of the total lipid composition. It is essential for the optimal function of numerous enzymes that are involved in mitochondrial energy metabolism (Wikipedia). Cardiolipin biosynthesis occurs mainly in the mitochondria, but there also exists an alternative synthesis route for CDP-diacylglycerol that takes place in the endoplasmic reticulum. This second route may supplement this pathway. All membrane-localized enzymes are coloured dark green in the image. First, dihydroxyacetone phosphate (or glycerone phosphate) from glycolysis is used by the cytosolic enzyme glycerol-3-phosphate dehydrogenase [NAD(+)] to synthesize sn-glycerol 3-phosphate. Second, the mitochondrial outer membrane enzyme glycerol-3-phosphate acyltransferase esterifies an acyl-group to the sn-1 position of sn-glycerol 3-phosphate to form 1-acyl-sn-glycerol 3-phosphate (lysophosphatidic acid or LPA). Third, the enzyme 1-acyl-sn-glycerol-3-phosphate acyltransferase converts LPA into phosphatidic acid (PA or 1,2-diacyl-sn-glycerol 3-phosphate) by esterifying an acyl-group to the sn-2 position of the glycerol backbone. PA is then transferred to the inner mitochondrial membrane to continue cardiolipin synthesis. Fourth, magnesium-dependent phosphatidate cytidylyltransferase catalyzes the conversion of PA into CDP-diacylglycerol. Fifth, CDP-diacylglycerol--glycerol-3-phosphate 3-phosphatidyltransferase synthesizes phosphatidylglycerophosphate (PGP). Sixth, phosphatidylglycerophosphatase and protein-tyrosine phosphatase dephosphorylates PGP to form phosphatidylglycerol (PG). Last, cardiolipin synthase catalyzes the synthesis of cardiolipin by transferring a phosphatidyl group from a second CDP-diacylglycerol to PG. It requires a divalent metal cation cofactor.

References
PMID 16678169, PMID 21173190, PMID 22409430, PMID 18238778, PMID 16460752, PMID 24549054, PMID 7772607, PMID 14702039, PMID 17974005